Pyrimidine catabolism in an organism or community that the file does not name
Subsystem of universe_gramneg (cdanielmachado/carveme), a genome-scale metabolic model of an organism or community that the file does not name. It holds 6 reactions.
The model file names no subsystems; reactions are grouped by the subsystem or pathway that their identifiers have in BiGG, VMH, KEGG or MetaCyc, so a group may be only a fragment of its pathway.

- 5,6-dihydrouracil + H2O → N-Carbamoyl-beta-alanine + H+ in the cytosol. Dihydropyrimidinase (5,6-dihydrouracil) (EC 3.5.2.2), no gene assigned.
- N-Carbamoyl-beta-alanine + H2O + 2 H+ → Beta-Alanine + CO2 + Ammonium in the cytosol. B-ureidopropionase (EC 3.5.1.6), no gene assigned.
- 5,6-Dihydrothymine + H2O → 3-Ureidoisobutyrate + H+ in the cytosol. Dihydropyrimidinase (dihydrothymine) (EC 3.5.2.2), no gene assigned.
- 3-Ureidoisobutyrate + H2O + 2 H+ → D-3-Amino-isobutanoate + CO2 + Ammonium in the cytosol. Beta-ureidopropionase (D-3-amino-isobutanoate forming), no gene assigned.
- 5,6-dihydrouracil + NADP+ ⇌ H+ + NADPH + Uracil in the cytosol. Dihydrouracil dehydrogenase (NADP) (EC 1.3.1.2), no gene assigned.
- 5,6-Dihydrothymine + NADP+ ⇌ H+ + NADPH + Thymine in the cytosol. Dihydrothymin dehydrogenase (NADP) (EC 1.3.1.2), no gene assigned.